One subsystem of 1263004.0 (lanl/friendlyNets), a genome-scale metabolic model of Firmicutes bacterium CAG:137: 12 reactions and 9 genes.
The model file names no subsystems; reactions are grouped by the subsystem or pathway that their identifiers have in BiGG, VMH, KEGG or MetaCyc, so a group may be only a fragment of its pathway.

- H2O + NAD => AMP + 2 H+ + Nicotinamide ribonucleotide in the cytosol. NAD+ phosphohydrolase (EC 3.6.1.22, 3.6.1.9), encoded by CDB30052.1.
- Nicotinamide ribonucleotide + H2O => N-Ribosylnicotinamide + Phosphate in the cytosol. Nicotinamide ribonucleotide phosphohydrolase (EC 3.1.3.5), encoded by CDB29200.1.
- Phosphate + N-Ribosylnicotinamide <=> H+ + Nicotinamide + Ribose 1-phosphate in the cytosol. N-Ribosylnicotinamide:orthophosphate ribosyltransferase (EC 2.4.2.1), encoded by CDB29078.1 or CDB30850.1.
- Nicotinamide + H2O => Niacin + NH3 in the cytosol. Nicotinamide amidohydrolase (EC 3.5.1.19, 3.5.1.4), encoded by CDB29140.1.
- H2O + ATP + PRPP + Niacin => ADP + Phosphate + PPi + H+ + Nicotinate ribonucleotide in the cytosol. nicotinic acid mononucleotide pyrophosphorylase (EC 2.4.2.11, 6.3.4.21), encoded by CDB30462.1.
- Nicotinate ribonucleotide + H2O => Nicotinate D-ribonucleoside + Phosphate in the cytosol. Nicotinate D-ribonucleotide phosphohydrolase (EC 3.1.3.5), encoded by CDB29200.1.
- Phosphate + Nicotinate D-ribonucleoside <=> H+ + Niacin + Ribose 1-phosphate in the cytosol. Nicotinate D-ribonucleoside:orthophosphate ribosyltransferase (EC 2.4.2.1), encoded by CDB29078.1 or CDB30850.1.
- PPi + Nicotinate ribonucleotide <=> PRPP + Niacin in the cytosol. Nicotinate D-ribonucleotide:diphosphate phosphoribosyltransferase (EC 2.4.2.11), encoded by CDB30462.1.
- ATP + NAD => NADP + ADP + H+ in the cytosol. ATP:NAD+ 2'-phosphotransferase (EC 2.7.1.23), encoded by CDB30506.1.
- O2 + L-Aspartate => Iminoaspartate + H2O2 + H+ in the cytosol. L-aspartate:oxygen oxidoreductase (EC 1.4.3.16), encoded by CDB30019.1.
- Deamido-NAD + ATP + NH3 => NAD + PPi + AMP + 2 H+ in the cytosol. deamido-NAD+:ammonia ligase (AMP-forming) (EC 6.3.1.5, 6.3.5.1), encoded by CDB29923.1.
- H2O + NADP => NAD + Phosphate in the cytosol. NADP+ 2'-phosphohydrolase (EC 3.1.3.-, 3.1.3.2), no gene assigned.

Subsystem: Nicotinate and nicotinamide metabolism